Naphthalene degradation - Streptococcus sp. KHUD_013
KEGG pathway stkk00626
Organism: Streptococcus sp. KHUD_013
The steps and any description are KEGG's general ones. This genome's genes are matched to them by orthology.
Only part of this genome's gene assignments is listed here.
Class: Metabolism > Xenobiotics biodegradation and metabolism

Reactions
- 1-Hydroxymethylnaphthalene => 1-Naphthaldehyde. 1-Hydroxymethylnaphthalene + NAD+ <=> 1-Naphthaldehyde + NADH + H+ (R06917, EC 1.1.1.1). Catalysed by acetaldehyde dehydrogenase / alcohol dehydrogenase: adhE (ACOXXR_09310).
- (2-Naphthyl)methanol => 2-Naphthaldehyde. (2-Naphthyl)methanol + NAD+ <=> 2-Naphthaldehyde + NADH + H+ (R06927, EC 1.1.1.1). Catalysed by acetaldehyde dehydrogenase / alcohol dehydrogenase: adhE.
